A KEGG organism pathway
Organism: Delftia sp. HK171 (Prokaryotes > Bacteria > Betaproteobacteria > Delftia)
The steps and any description are KEGG's general ones. This genome's genes are matched to them by orthology.

Reactions
* D-Arginine => 5-Guanidino-2-oxopentanoate. D-Arginine + Acceptor + H2O <=> 5-Guanidino-2-oxopentanoate + Ammonia + Reduced acceptor (R11018, EC 1.4.99.6). Catalysed by D-arginine dehydrogenase: BO996_02165, BO996_04170.
* L-Arginine <=> D-Arginine (R00567, EC 5.1.1.10). Catalysed by amino-acid racemase: BO996_20365.
* L-Alanine <=> D-Alanine (R00401, EC 5.1.1.1). Catalysed by alanine racemase: BO996_01420.
* D-Alanine => D-Alanyl-D-alanine. ATP + 2 D-Alanine <=> ADP + Orthophosphate + D-Alanyl-D-alanine (R01150, EC 6.3.2.4). Catalysed by D-alanine-D-alanine ligase: BO996_07410.
* D-Alanine => O-D-Alanyl-poly(ribitol phosphate). ATP + D-Alanine + Poly(ribitol phosphate) <=> AMP + Diphosphate + O-D-Alanyl-poly(ribitol phosphate) (R02718, EC 6.1.1.13). Catalysed by D-alanine--poly(phosphoribitol) ligase subunit 1: BO996_13500; D-alanine--poly(phosphoribitol) ligase subunit 2: BO996_13505.
* L-Aspartate <=> D-Aspartate (R00491, EC 5.1.1.13). Catalysed by aspartate racemase: BO996_02640.
* L-Glutamine <=> D-Glutamine (R00579, EC 5.1.1.10). Catalysed by amino-acid racemase: BO996_20365.
* D-Glutamine => D-Glutamate. D-Glutamine + H2O <=> D-Glutamate + Ammonia (R01579, EC 3.5.1.38). Catalysed by glutamin-(asparagin-)ase: BO996_00440.
* D-Glutamate => UDP-N-acetylmuramoyl-L-alanyl-D-glutamate. ATP + UDP-N-acetylmuramoyl-L-alanine + D-Glutamate <=> ADP + Orthophosphate + UDP-N-acetylmuramoyl-L-alanyl-D-glutamate (R02783, EC 6.3.2.9). Catalysed by UDP-N-acetylmuramoylalanine--D-glutamate ligase: BO996_07390.
* L-Glutamate <=> D-Glutamate (R00260, EC 5.1.1.3). Catalysed by glutamate racemase: BO996_12590.
* L-Serine <=> D-Serine (R00589, EC 5.1.1.10). Catalysed by amino-acid racemase: BO996_20365.
* L-Ornithine <=> D-Ornithine (R00672, EC 5.1.1.10). Catalysed by amino-acid racemase: BO996_20365.
* D-Phenylalanine => Phenylpyruvate. D-Phenylalanine + H2O + Quinone <=> Phenylpyruvate + Ammonia + Hydroquinone (R01374, EC 1.4.5.1). Catalysed by D-amino-acid dehydrogenase: BO996_00620, BO996_02650, BO996_14420, BO996_22690.
* L-Cysteine <=> D-Cysteine (R00903, EC 5.1.1.10). Catalysed by amino-acid racemase: BO996_20365.
* D-Threonine <=> Acetaldehyde + Glycine. D-Threonine <=> Glycine + Acetaldehyde (R08195, EC 4.1.2.42). Catalysed by D-threonine aldolase: BO996_19575.
* LL-2,6-Diaminoheptanedioate <=> meso-2,6-Diaminoheptanedioate (R02735, EC 5.1.1.7). Catalysed by diaminopimelate epimerase: BO996_07315.
* meso-2,6-Diaminoheptanedioate => L-Lysine. meso-2,6-Diaminoheptanedioate <=> L-Lysine + CO2 (R00451, EC 4.1.1.20). Catalysed by diaminopimelate decarboxylase: BO996_08600.
* L-Lysine <=> D-Lysine (R00460, EC 5.1.1.10). Catalysed by amino-acid racemase: BO996_20365.

This pathway is D-Amino acid metabolism - Delftia sp. HK171.
KEGG pathway dhk00470
Class: Metabolism > Metabolism of other amino acids
